One subsystem of Burkholderia.gladioli_4_model (LanCong07/maize), a genome-scale metabolic model of Burkholderia gladioli: 12 reactions.
The model file names no subsystems; reactions are grouped by the subsystem or pathway that their identifiers have in BiGG, VMH, KEGG or MetaCyc, so a group may be only a fragment of its pathway.

- 5-amino-1-(5-phospho-D-ribosyl)imidazole + H2O + Nicotinamide adenine dinucleotide → 4-Amino-2-methyl-5-phosphomethylpyrimidine + 2 Formate + 3 H+ + Nicotinamide adenine dinucleotide - reduced in the cytosol. 4-amino-2-methyl-5-phosphomethylpyrimidine synthetase, no gene assigned. MetaNetX MNXR142626.
- 4-Amino-2-methyl-5-phosphomethylpyrimidine + ATP → 2-Methyl-4-amino-5-hydroxymethylpyrimidine diphosphate + ADP in the cytosol. Phosphomethylpyrimidine kinase (EC 2.7.4.7), no gene assigned. MetaNetX MNXR143305.
- 2-Methyl-4-amino-5-hydroxymethylpyrimidine diphosphate + 4-Methyl-5-(2-phosphoethyl)-thiazole + H+ → Diphosphate + Thiamin monophosphate in the cytosol. Thiamine-phosphate diphosphorylase (EC 2.5.1.3), no gene assigned. Rhea 22328, 22329; KEGG R03223; MetaNetX MNXR104908.
- ATP + Thiamin monophosphate → ADP + Thiamine diphosphate in the cytosol. Thiamine-phosphate kinase (EC 2.7.4.16), no gene assigned. Rhea 15913, 15914; KEGG R00617; MetaNetX MNXR104907.
- Glyceraldehyde 3-phosphate + H+ + Pyruvate → CO2 + 1-deoxy-D-xylulose 5-phosphate in the cytosol. 1-deoxy-D-xylulose 5-phosphate synthase (EC 2.2.1.7), no gene assigned. Rhea 12605, 12606; KEGG R05636; MetaNetX MNXR97831.
- Isopentenyl diphosphate ⇌ Dimethylallyl diphosphate in the cytosol. Isopentenyl-diphosphate D-isomerase (EC 5.3.3.2), no gene assigned. Rhea 23284, 23285; KEGG R01123; MetaNetX MNXR100796.
- Dimethylallyl diphosphate + Isopentenyl diphosphate → Geranyl diphosphate + Diphosphate in the cytosol. Dimethylallyltranstransferase (EC 2.5.1.1), no gene assigned. Rhea 22408, 22409; KEGG R01658; MetaNetX MNXR97512.
- Geranyl diphosphate + Isopentenyl diphosphate → Farnesyl diphosphate + Diphosphate in the cytosol. Geranyltranstransferase (EC 2.5.1.10), no gene assigned. Rhea 19361, 19362; KEGG R02003; MetaNetX MNXR99634.
- Farnesyl diphosphate + 5 Isopentenyl diphosphate → All-trans-Octaprenyl diphosphate + 5 Diphosphate in the cytosol. Octaprenyl pyrophosphate synthase (EC 2.5.1.90), no gene assigned. Rhea 27798, 27799; KEGG R09248; MetaNetX MNXR102153.
- 1,4-Dihydroxy-2-naphthoate + All-trans-Octaprenyl diphosphate → 2-Demethylmenaquinone 8 + CO2 + H+ + Diphosphate in the cytosol. 1,4-dihydroxy-2-naphthoate octaprenyltransferase, no gene assigned. MetaNetX MNXR97406.
- O-Succinylbenzoyl-CoA → Coenzyme A + 1,4-Dihydroxy-2-naphthoate in the cytosol. Naphthoate synthase (EC 4.1.3.36), no gene assigned. Rhea 15525, 15526; KEGG R04150; MetaNetX MNXR102012.
- Glyceraldehyde 3-phosphate + L-Glutamine + D-Ribulose 5-phosphate ⇌ L-Glutamate + 3 H2O + H+ + Phosphate + Pyridoxal 5'-phosphate in the cytosol. Pyridoxal 5-phosphate synthase (EC 4.3.3.6), no gene assigned. KEGG R07456; MetaNetX MNXR103369.

Subsystem: Cofactor and Prosthetic Group Biosynthesis